Path2Models BMID000000141775: beta-Alanine metabolism
Organism: Bifidobacterium longum subsp. longum (strain JDM301)
1 reaction and 1 gene.
The model assigns no subsystems; reactions are grouped by the KEGG pathway of their KEGG reaction, so a group may be only a fragment of its pathway. Arrows are two-way because the pipeline did not curate directions.

- H2O + 4-ammoniobutanal + NAD(+) <=> 2 H(+) + NADH(2-) + 4-aminobutanoate in the intracellular. 4-aminobutanal:NAD+ 1-oxidoreductase (EC 1.2.1.-, 1.2.1.19, 1.2.1.3), encoded by BLJ_0565.